One subsystem of Citrobacter_youngae_Metacyc (JunGeng/Microbiota-D3), a genome-scale metabolic model of Citrobacter youngae: 5 reactions and 8 genes.

1. UTP-glucose-1-phosphate uridylyltransferase;UTP--glucose-1-phosphate uridylyltransferase;UDP-glucose pyrophosphorylase;UTPmdashglucose-1-phosphate uridylyltransferase;UTP:glucose-1-phosphate uridylyltransferase;UDP-galactose/glucose pyrophosphorylase;UDP-D-glucose pyrophosphorylase, EC 2.7.7.64, 2.7.7.9
   alpha-D-glucopyranose 1-phosphate + H+ + UTP ⇌ UDP-alpha-D-glucose + diphosphate  (system)
   Genes: WP_061067685.1 or WP_101742305.1
   Evidence: PMID 16829585

2. diacylglycerol kinase, EC 2.7.1.107
   ATP + 1,2-Diacyl-sn-glycerol → ADP + 1-acyl-2-hexadecenoyl-sn-glycero-3-phosphate + H+  (system)
   Genes: QRZ63_RS01075

3. phosphatidate cytidylyltransferase;CTP:phosphatidate cytidyltransferase;CDP-diacylglycerol synthase, EC 2.7.7.41
   CTP + 1-acyl-2-hexadecenoyl-sn-glycero-3-phosphate + H+ → CDP-DAG + diphosphate  (system)
   Genes: cdsA

4. CDP-diacylglycerol glycerol-3-phosphate 3-phosphatidyltransferase;phosphatidylglycerophosphate synthase;CDP-diacylglycerol--glycerol-3-phosphate 3-phosphatidyltransferase;phosphatidylglycerolphosphate synthase, EC 2.7.8.5
   CDP-DAG + sn-glycerol 3-phosphate → CMP + 1-(3-sn-phosphatidyl)-sn-glycerol 3-phosphate + H+  (system)
   Genes: pgsA

5. phosphatidylglycerophosphatase;phosphatidylglycerolphosphate phosphatase, EC 3.1.3.27
   1-(3-sn-phosphatidyl)-sn-glycerol 3-phosphate + H2O → L-1-PHOSPHATIDYL-GLYCEROL + phosphate  (system)
   Genes: pgpA or WP_061068361.1 or WP_124021162.1

Subsystem: type I lipoteichoic acid biosynthesis (S. aureus)